A KEGG organism pathway
Organism: Cyanothece sp. PCC 7425 (Prokaryotes > Bacteria > Cyanobacteriota > Cyanothece) (part 2 of 2)
The steps and any description are KEGG's general ones. This genome's genes are matched to them by orthology.

Reaction sequence 12
(8) Adenosine-GDP-cobinamide + alpha-Ribazole => Cobamide coenzyme. Cobamide coenzyme + GMP <=> Adenosine-GDP-cobinamide + alpha-Ribazole (R05223, EC 2.7.8.26). Catalysed by adenosylcobinamide-GDP ribazoletransferase: Cyan7425_3403.

Reaction sequence 13 (genes listed for only part of it)
(1) Malonyl-[acyl-carrier protein] => Malonyl-[acp] methyl ester. Reaction R09543. No gene is listed for this step.
(2) Malonyl-[acp] methyl ester => 3-Ketoglutaryl-[acp] methyl ester. Malonyl-[acp] methyl ester + Malonyl-[acyl-carrier protein] <=> 3-Ketoglutaryl-[acp] methyl ester + CO2 + Acyl-carrier protein (R10115, EC 2.3.1.179). Catalysed by 3-oxoacyl-[acyl-carrier-protein] synthase II: Cyan7425_1246, Cyan7425_4505.
(3) 3-Ketoglutaryl-[acp] methyl ester => 3-Hydroxyglutaryl-[acp] methyl ester. 3-Ketoglutaryl-[acp] methyl ester + NADPH + H+ <=> 3-Hydroxyglutaryl-[acp] methyl ester + NADP+ (R10116, EC 1.1.1.100). Catalysed by 3-oxoacyl-[acyl-carrier protein] reductase: Cyan7425_1782, Cyan7425_3240.
(4) 3-Hydroxyglutaryl-[acp] methyl ester => Enoylglutaryl-[acp] methyl ester. 3-Hydroxyglutaryl-[acp] methyl ester <=> Enoylglutaryl-[acp] methyl ester + H2O (R10117, EC 4.2.1.59). Catalysed by 3-hydroxyacyl-[acyl-carrier-protein] dehydratase: Cyan7425_4499.
(5) Enoylglutaryl-[acp] methyl ester => Glutaryl-[acp] methyl ester. Enoylglutaryl-[acp] methyl ester + NADPH + H+ <=> Glutaryl-[acp] methyl ester + NADP+ (R10118, EC 1.3.1.10). Catalysed by enoyl-[acyl-carrier protein] reductase I: Cyan7425_4281.
(6) Glutaryl-[acp] methyl ester => 3-Ketopimeloyl-[acp] methyl ester. Glutaryl-[acp] methyl ester + Malonyl-[acyl-carrier protein] <=> 3-Ketopimeloyl-[acp] methyl ester + CO2 + Acyl-carrier protein (R10119, EC 2.3.1.179). Catalysed by 3-oxoacyl-[acyl-carrier-protein] synthase II: Cyan7425_1246, Cyan7425_4505.
(7) 3-Ketopimeloyl-[acp] methyl ester => 3-Hydroxypimeloyl-[acp] methyl ester. 3-Ketopimeloyl-[acp] methyl ester + NADPH + H+ <=> 3-Hydroxypimeloyl-[acp] methyl ester + NADP+ (R10120, EC 1.1.1.100). Catalysed by 3-oxoacyl-[acyl-carrier protein] reductase: Cyan7425_1782, Cyan7425_3240.
(8) 3-Hydroxypimeloyl-[acp] methyl ester => Enoylpimeloyl-[acp] methyl ester. 3-Hydroxypimeloyl-[acp] methyl ester <=> Enoylpimeloyl-[acp] methyl ester + H2O (R10121, EC 4.2.1.59). Catalysed by 3-hydroxyacyl-[acyl-carrier-protein] dehydratase: Cyan7425_4499.
(9) Enoylpimeloyl-[acp] methyl ester => Pimeloyl-[acyl-carrier protein] methyl ester. Enoylpimeloyl-[acp] methyl ester + NADPH + H+ <=> Pimeloyl-[acyl-carrier protein] methyl ester + NADP+ (R10122, EC 1.3.1.10). Catalysed by enoyl-[acyl-carrier protein] reductase I: Cyan7425_4281.
(10) Pimeloyl-[acyl-carrier protein] methyl ester => Pimeloyl-[acyl-carrier protein]. Reaction R09725. No gene is listed for this step.

Reaction sequence 14
(1) L-Glutamine => Carbamoyl phosphate. 2 ATP + L-Glutamine + HCO3- + H2O <=> 2 ADP + Orthophosphate + L-Glutamate + Carbamoyl phosphate (R00575, EC 6.3.5.5). Catalysed by carbamoyl-phosphate synthase large subunit: Cyan7425_1672; carbamoyl-phosphate synthase small subunit: Cyan7425_1942.
(2) Carbamoyl phosphate => N-Carbamoyl-L-aspartate. Carbamoyl phosphate + L-Aspartate <=> Orthophosphate + N-Carbamoyl-L-aspartate (R01397, EC 2.1.3.2). Catalysed by aspartate carbamoyltransferase catalytic subunit: Cyan7425_3762.
(3) N-Carbamoyl-L-aspartate => (S)-Dihydroorotate. (S)-Dihydroorotate + H2O <=> N-Carbamoyl-L-aspartate (R01993, EC 3.5.2.3). Catalysed by dihydroorotase: Cyan7425_1509, Cyan7425_1662.
(4) (S)-Dihydroorotate => Orotate. (S)-Dihydroorotate + Fumarate <=> Orotate + Succinate (R01867, EC 1.3.98.1). Catalysed by dihydroorotate dehydrogenase (fumarate): Cyan7425_4370. Alternatively: (S)-Dihydroorotate + Quinone <=> Orotate + Hydroquinone (R01868, EC 1.3.5.2). Catalysed by dihydroorotate dehydrogenase: Cyan7425_0825.
(5) Orotate + 5-Phospho-alpha-D-ribose 1-diphosphate => Orotidine 5'-phosphate. Orotidine 5'-phosphate + Diphosphate <=> Orotate + 5-Phospho-alpha-D-ribose 1-diphosphate (R01870, EC 2.4.2.10). Catalysed by orotate phosphoribosyltransferase: Cyan7425_0460.
(6) Orotidine 5'-phosphate => UMP. Orotidine 5'-phosphate <=> UMP + CO2 (R00965, EC 4.1.1.23). Catalysed by orotidine-5'-phosphate decarboxylase: Cyan7425_1987.

Reaction sequence 15 (genes listed for only part of it)
(1) Chorismate <=> 4-Hydroxybenzoate. 4-Hydroxybenzoate + Pyruvate <=> Chorismate (R01302, EC 4.1.3.40). Catalysed by chorismate lyase: Cyan7425_1568.
(2) 4-Hydroxybenzoate + all-trans-Polyprenyl diphosphate => 4-Hydroxy-3-polyprenylbenzoate. all-trans-Polyprenyl diphosphate + 4-Hydroxybenzoate <=> 4-Hydroxy-3-polyprenylbenzoate + Diphosphate (R05000, EC 2.5.1.39). Catalysed by 4-hydroxybenzoate polyprenyltransferase: Cyan7425_1642.
(3) 4-Hydroxy-3-polyprenylbenzoate => 2-Polyprenylphenol. 2-Polyprenylphenol + CO2 <=> 4-Hydroxy-3-polyprenylbenzoate (R04985, EC 4.1.1.98). Catalysed by 4-hydroxy-3-polyprenylbenzoate decarboxylase: Cyan7425_2525; flavin prenyltransferase: Cyan7425_3526.
(4) 2-Polyprenylphenol => 2-Polyprenyl-6-hydroxyphenol. Reaction R08768. No gene is listed for this step.
(5) 2-Polyprenyl-6-hydroxyphenol => 2-Polyprenyl-6-methoxyphenol. 2-Polyprenyl-6-hydroxyphenol + S-Adenosyl-L-methionine <=> 2-Polyprenyl-6-methoxyphenol + S-Adenosyl-L-homocysteine (R08769, EC 2.1.1.222). Catalysed by 2-polyprenyl-6-hydroxyphenyl methylase / 3-demethylubiquinone-9 3-methyltransferase: Cyan7425_3237.
(6) 2-Polyprenyl-6-methoxyphenol => 2-Methoxy-6-all-trans-polyprenyl-1,4-benzoquinol. 2-Polyprenyl-6-methoxyphenol + Oxygen <=> 2-Methoxy-6-all-trans-polyprenyl-1,4-benzoquinol + H2O (R12658, EC 1.14.13.-). Catalysed by 2-octaprenyl-6-methoxyphenol hydroxylase: Cyan7425_2117.
(7) 2-Methoxy-6-all-trans-polyprenyl-1,4-benzoquinol => 5-Methoxy-2-methyl-3-(all-trans-polyprenyl)benzene-1,4-diol. Reaction R09737. No gene is listed for this step.
(8) 5-Methoxy-2-methyl-3-(all-trans-polyprenyl)benzene-1,4-diol => 3-Demethylubiquinol. Reaction R12067. No gene is listed for this step.
(9) 3-Demethylubiquinol => Ubiquinol. S-Adenosyl-L-methionine + 3-Demethylubiquinol <=> S-Adenosyl-L-homocysteine + Ubiquinol (R12657, EC 2.1.1.64). Catalysed by 2-polyprenyl-6-hydroxyphenyl methylase / 3-demethylubiquinone-9 3-methyltransferase: Cyan7425_3237.

Reaction sequence 16 (genes listed for only part of it)
(1) Sulfur-carrier protein => Adenylyl-[sulfur-carrier protein]. Reaction R07459. No gene is listed for this step.
(2) Adenylyl-[sulfur-carrier protein] => Thiocarboxy-[sulfur-carrier protein]. Reaction R07461. No gene is listed for this step.
(3) New starting compound: Glycine => Iminoglycine. Glycine + Oxygen <=> Iminoglycine + Hydrogen peroxide (R07463, EC 1.4.3.19). Catalysed by glycine oxidase: Cyan7425_5036.
(4) 1-Deoxy-D-xylulose 5-phosphate + Iminoglycine + Thiocarboxy-[sulfur-carrier protein] => 2-[(2R,5Z)-2-Carboxy-4-methylthiazol-5(2H)-ylidene]ethyl phosphate. 1-Deoxy-D-xylulose 5-phosphate + Iminoglycine + Thiocarboxy-[sulfur-carrier protein] <=> 2-[(2R,5Z)-2-Carboxy-4-methylthiazol-5(2H)-ylidene]ethyl phosphate + Sulfur-carrier protein + 2 H2O (R10247, EC 2.8.1.10). Catalysed by thiazole synthase: Cyan7425_1639.
(5) 2-[(2R,5Z)-2-Carboxy-4-methylthiazol-5(2H)-ylidene]ethyl phosphate => 2-(2-Carboxy-4-methylthiazol-5-yl)ethyl phosphate. Reaction R09977. No gene is listed for this step.
(6) New starting compound: Aminoimidazole ribotide => 4-Amino-2-methyl-5-(phosphooxymethyl)pyrimidine. Aminoimidazole ribotide + S-Adenosyl-L-methionine <=> 4-Amino-2-methyl-5-(phosphooxymethyl)pyrimidine + 5'-Deoxyadenosine + L-Methionine + Formate + CO (R03472, EC 4.1.99.17). Catalysed by phosphomethylpyrimidine synthase: Cyan7425_3220.
(7) 4-Amino-2-methyl-5-(phosphooxymethyl)pyrimidine => 4-Amino-5-hydroxymethyl-2-methylpyrimidine diphosphate. ATP + 4-Amino-2-methyl-5-(phosphooxymethyl)pyrimidine <=> ADP + 4-Amino-5-hydroxymethyl-2-methylpyrimidine diphosphate (R04509, EC 2.7.4.7). Catalysed by hydroxymethylpyrimidine/phosphomethylpyrimidine kinase: Cyan7425_4277.
(8) 4-Amino-5-hydroxymethyl-2-methylpyrimidine diphosphate + 2-(2-Carboxy-4-methylthiazol-5-yl)ethyl phosphate => Thiamin monophosphate. 4-Amino-5-hydroxymethyl-2-methylpyrimidine diphosphate + 2-(2-Carboxy-4-methylthiazol-5-yl)ethyl phosphate <=> Thiamin monophosphate + Diphosphate + CO2 (R10712, EC 2.5.1.3). Catalysed by thiamine-phosphate pyrophosphorylase: Cyan7425_2521.
(9) Thiamin monophosphate => Thiamin diphosphate. ATP + Thiamin monophosphate <=> ADP + Thiamin diphosphate (R00617, EC 2.7.4.16). Catalysed by thiamine-monophosphate kinase: Cyan7425_0493.

Reaction sequence 17 (genes listed for only part of it)
(1) GTP => (8S)-3',8-Cyclo-7,8-dihydroguanosine 5'-triphosphate. GTP + S-Adenosyl-L-methionine + Reduced acceptor <=> (8S)-3',8-Cyclo-7,8-dihydroguanosine 5'-triphosphate + 5'-Deoxyadenosine + L-Methionine + Acceptor (R09394, EC 4.1.99.22). Catalysed by GTP 3',8-cyclase: Cyan7425_0881.
(2) (8S)-3',8-Cyclo-7,8-dihydroguanosine 5'-triphosphate => Precursor Z. (8S)-3',8-Cyclo-7,8-dihydroguanosine 5'-triphosphate + H2O <=> Precursor Z + Diphosphate (R11372, EC 4.6.1.17). Catalysed by cyclic pyranopterin monophosphate synthase: Cyan7425_1164.
(3) Precursor Z => Molybdopterin. Reaction R09395. No gene is listed for this step.
(4) Molybdopterin => Adenylated molybdopterin. ATP + Molybdopterin <=> Diphosphate + Adenylated molybdopterin (R09726, EC 2.7.7.75). Catalysed by molybdopterin adenylyltransferase: Cyan7425_4513.
(5) Adenylated molybdopterin => Molybdoenzyme molybdenum cofactor. Adenylated molybdopterin + Molybdate <=> Molybdoenzyme molybdenum cofactor + AMP + H2O (R09735, EC 2.10.1.1). Catalysed by molybdopterin molybdotransferase: Cyan7425_0906.

Reaction sequence 18 (genes listed for only part of it)
(1) Tetrahydrofolate => 5,10-Methylenetetrahydrofolate. 5,10-Methylenetetrahydrofolate + Glycine + H2O <=> Tetrahydrofolate + L-Serine (R00945, EC 2.1.2.1). Catalysed by glycine hydroxymethyltransferase: Cyan7425_1678.
(2) 5,10-Methylenetetrahydrofolate <=> 5,10-Methenyltetrahydrofolate. 5,10-Methylenetetrahydrofolate + NADP+ <=> 5,10-Methenyltetrahydrofolate + NADPH (R01220, EC 1.5.1.5). Catalysed by methylenetetrahydrofolate dehydrogenase (NADP+) / methenyltetrahydrofolate cyclohydrolase: Cyan7425_0973.
(3) 5,10-Methenyltetrahydrofolate <=> 10-Formyltetrahydrofolate. 5,10-Methenyltetrahydrofolate + H2O <=> 10-Formyltetrahydrofolate + H+ (R01655, EC 3.5.4.9). Catalysed by methylenetetrahydrofolate dehydrogenase (NADP+) / methenyltetrahydrofolate cyclohydrolase: Cyan7425_0973.
(4) 10-Formyltetrahydrofolate => Tetrahydrofolate. Reaction R00943. No gene is listed for this step.

Reaction sequence 19 (genes listed for only part of it)
(1) L-Valine <=> 3-Methyl-2-oxobutanoic acid. L-Valine + 2-Oxoglutarate <=> 3-Methyl-2-oxobutanoic acid + L-Glutamate (R01214, EC 2.6.1.42). Catalysed by branched-chain amino acid aminotransferase: Cyan7425_2033, Cyan7425_2488.
(2) 3-Methyl-2-oxobutanoic acid => 2-Dehydropantoate. 5,10-Methylenetetrahydrofolate + 3-Methyl-2-oxobutanoic acid + H2O <=> Tetrahydrofolate + 2-Dehydropantoate (R01226, EC 2.1.2.11). Catalysed by 3-methyl-2-oxobutanoate hydroxymethyltransferase: Cyan7425_4162.
(3) 2-Dehydropantoate => (R)-Pantoate. Reaction R02472. No gene is listed for this step.
(4) New starting compound: L-Aspartate => beta-Alanine. Reaction R00489. No gene is listed for this step.
(5) (R)-Pantoate + beta-Alanine => Pantothenate. ATP + (R)-Pantoate + beta-Alanine <=> AMP + Diphosphate + Pantothenate (R02473, EC 6.3.2.1). Catalysed by pantoate ligase / CMP/dCMP kinase: Cyan7425_3339.

Further reactions
  Coproporphyrin III => Fe-coproporphyrin III. Fe-coproporphyrin III + 2 H+ <=> Coproporphyrin III + Fe2+ (R11329, EC 4.99.1.9). Catalysed by protoporphyrin/coproporphyrin ferrochelatase: Cyan7425_4517, Cyan7425_4619.
  D-Fructose 6-phosphate => D-Mannose 6-phosphate. D-Mannose 6-phosphate <=> D-Fructose 6-phosphate (R00772, EC 5.3.1.8). Catalysed by mannose-6-phosphate isomerase: Cyan7425_3828.
  7,8-Dihydroneopterin => 6-(Hydroxymethyl)-7,8-dihydropterin. 7,8-Dihydroneopterin <=> Glycolaldehyde + 6-(Hydroxymethyl)-7,8-dihydropterin (R03504, EC 4.1.2.25). Catalysed by 7,8-dihydroneopterin aldolase/epimerase/oxygenase: Cyan7425_1072.
  6-(Hydroxymethyl)-7,8-dihydropterin => Dihydropteroate. 6-(Hydroxymethyl)-7,8-dihydropterin + 4-Aminobenzoate <=> Dihydropteroate + H2O (R03066, EC 2.5.1.15). Catalysed by dihydropteroate synthase: Cyan7425_2076.
  6-Hydroxymethyl-7,8-dihydropterin diphosphate => Dihydropteroate. 6-Hydroxymethyl-7,8-dihydropterin diphosphate + 4-Aminobenzoate <=> Diphosphate + Dihydropteroate (R03067, EC 2.5.1.15). Catalysed by dihydropteroate synthase: Cyan7425_2076.
  Dihydropteroate => Dihydrofolate. ATP + Dihydropteroate + L-Glutamate <=> ADP + Orthophosphate + Dihydrofolate (R02237, EC 6.3.2.12, 6.3.2.17). Catalysed by dihydrofolate synthase / folylpolyglutamate synthase: Cyan7425_4359.
  UDP-glucose => UDP-glucuronate. UDP-glucose + H2O + 2 NAD+ <=> UDP-glucuronate + 2 NADH + 2 H+ (R00286, EC 1.1.1.22). Catalysed by UDPglucose 6-dehydrogenase: Cyan7425_3290.
  3-Amino-2-oxopropyl phosphate => Pyridoxine phosphate. 3-Amino-2-oxopropyl phosphate + 1-Deoxy-D-xylulose 5-phosphate <=> Pyridoxine phosphate + Orthophosphate + 2 H2O (R05838, EC 2.6.99.2). Catalysed by pyridoxine 5-phosphate synthase: Cyan7425_4547.
  Pyridoxine phosphate => Pyridoxal phosphate. Pyridoxine phosphate + Oxygen <=> Hydrogen peroxide + Pyridoxal phosphate (R00278, EC 1.4.3.5). Catalysed by pyridoxamine 5'-phosphate oxidase: Cyan7425_0774, Cyan7425_1243.
  5-Amino-6-(1-D-ribitylamino)uracil => 5-Amino-5-(4-hydroxybenzyl)-6-(D-ribitylimino)-5,6-dihydrouracil. 5-Amino-6-(1-D-ribitylamino)uracil + L-Tyrosine + S-Adenosyl-L-methionine <=> 5-Amino-5-(4-hydroxybenzyl)-6-(D-ribitylimino)-5,6-dihydrouracil + Iminoglycine + L-Methionine + 5'-Deoxyadenosine (R12161, EC 2.5.1.147). Catalysed by 5-amino-6-(D-ribitylamino)uracil---L-tyrosine 4-hydroxyphenyl transferase: Cyan7425_3281.
  5-Amino-5-(4-hydroxybenzyl)-6-(D-ribitylimino)-5,6-dihydrouracil => 7,8-Didemethyl-8-hydroxy-5-deazariboflavin. 5-Amino-5-(4-hydroxybenzyl)-6-(D-ribitylimino)-5,6-dihydrouracil + S-Adenosyl-L-methionine <=> 7,8-Didemethyl-8-hydroxy-5-deazariboflavin + Ammonia + L-Methionine + 5'-Deoxyadenosine (R12162, EC 4.3.1.32). Catalysed by 7,8-didemethyl-8-hydroxy-5-deazariboflavin synthase: Cyan7425_0829.
  7,8-Diaminononanoate => Dethiobiotin. ATP + 7,8-Diaminononanoate + CO2 <=> ADP + Orthophosphate + Dethiobiotin (R03182, EC 6.3.3.3). Catalysed by dethiobiotin synthetase: Cyan7425_1373.
  (2R)-O-Phospho-3-sulfolactate => (2R)-3-Sulfolactate. (2R)-O-Phospho-3-sulfolactate + H2O <=> (2R)-3-Sulfolactate + Orthophosphate (R05789, EC 3.1.3.71). Catalysed by 2-phosphosulfolactate phosphatase: Cyan7425_0819.
  gamma-L-Glutamyl-L-cysteine => Glutathione. ATP + gamma-L-Glutamyl-L-cysteine + Glycine <=> ADP + Orthophosphate + Glutathione (R00497, EC 6.3.2.3). Catalysed by glutathione synthase: Cyan7425_4828.
  7,8-Dihydroneopterin 3'-triphosphate => 7,8-Dihydroneopterin. 7,8-Dihydroneopterin 3'-triphosphate + 3 H2O <=> 7,8-Dihydroneopterin + 3 Orthophosphate (R04620, EC 3.1.3.1). Catalysed by alkaline phosphatase D: Cyan7425_1386.
  Chorismate => 4-Amino-4-deoxychorismate. Chorismate + L-Glutamine <=> 4-Amino-4-deoxychorismate + L-Glutamate (R01716, EC 2.6.1.85). Catalysed by para-aminobenzoate synthetase component I: Cyan7425_1230.
  Phytyl diphosphate + Homogentisate => 2-Methyl-6-phytylquinol. Phytyl diphosphate + Homogentisate <=> 2-Methyl-6-phytylquinol + Diphosphate + CO2 (R07500, EC 2.5.1.115). Catalysed by homogentisate phytyltransferase / homogentisate geranylgeranyltransferase: Cyan7425_0726.
  2,3-Dimethyl-5-phytylquinol <=> gamma-Tocopherol (R07502, EC 5.5.1.24). Catalysed by tocopherol cyclase: Cyan7425_2596.
  gamma-Tocopherol => alpha-Tocopherol. S-Adenosyl-L-methionine + gamma-Tocopherol <=> S-Adenosyl-L-homocysteine + alpha-Tocopherol (R07236, EC 2.1.1.95). Catalysed by tocopherol O-methyltransferase: Cyan7425_3207.
  2-Methyl-6-phytylquinol <=> delta-Tocopherol (R07503, EC 5.5.1.24). Catalysed by tocopherol cyclase: Cyan7425_2596.
  delta-Tocopherol => beta-Tocopherol. delta-Tocopherol + S-Adenosyl-L-methionine <=> beta-Tocopherol + S-Adenosyl-L-homocysteine (R07504, EC 2.1.1.95). Catalysed by tocopherol O-methyltransferase: Cyan7425_3207.
  Heme => Heme O. Heme + H2O + trans,trans-Farnesyl diphosphate <=> Heme O + Diphosphate (R07411, EC 2.5.1.141). Catalysed by heme o synthase: Cyan7425_1209.
  Heme O => Heme A. Heme O + H2O + 2 Acceptor <=> Heme A + 2 Reduced acceptor (R07412, EC 1.17.99.9). Catalysed by heme a synthase: Cyan7425_1210.
  GTP => 7,8-Dihydroneopterin 3'-triphosphate. GTP + H2O <=> 7,8-Dihydroneopterin 3'-triphosphate + Formate (R00424, EC 3.5.4.16). Catalysed by GTP cyclohydrolase IA: Cyan7425_0402.
  7,8-Dihydroneopterin 3'-triphosphate => 6-Pyruvoyltetrahydropterin. 7,8-Dihydroneopterin 3'-triphosphate <=> 6-Pyruvoyltetrahydropterin + Triphosphate (R04286, EC 4.2.3.12). Catalysed by 6-pyruvoyltetrahydropterin/6-carboxytetrahydropterin synthase: Cyan7425_0432, Cyan7425_5204.
  4-Methyl-5-(2-phosphooxyethyl)thiazole + 4-Amino-5-hydroxymethyl-2-methylpyrimidine diphosphate => Thiamin monophosphate. 4-Amino-5-hydroxymethyl-2-methylpyrimidine diphosphate + 4-Methyl-5-(2-phosphooxyethyl)thiazole <=> Diphosphate + Thiamin monophosphate (R03223, EC 2.5.1.3). Catalysed by thiamine-phosphate pyrophosphorylase: Cyan7425_2521.
  NAD+ => NADP+. ATP + NAD+ <=> ADP + NADP+ (R00104, EC 2.7.1.23). Catalysed by NAD+ kinase: Cyan7425_1517, Cyan7425_4904.
  Tetrahydrofolate <=> THF-L-glutamate. ATP + Tetrahydrofolate + L-Glutamate <=> ADP + Orthophosphate + THF-L-glutamate (R00942, EC 6.3.2.17). Catalysed by dihydrofolate synthase / folylpolyglutamate synthase: Cyan7425_4359.
  UDP-glucuronate <=> UDP-D-galacturonate (R01385, EC 5.1.3.6). Catalysed by UDP-glucuronate 4-epimerase: Cyan7425_3805.
  4-Amino-5-hydroxymethyl-2-methylpyrimidine => 4-Amino-2-methyl-5-(phosphooxymethyl)pyrimidine. ATP + 4-Amino-5-hydroxymethyl-2-methylpyrimidine <=> ADP + 4-Amino-2-methyl-5-(phosphooxymethyl)pyrimidine (R03471, EC 2.7.1.49). Catalysed by hydroxymethylpyrimidine/phosphomethylpyrimidine kinase: Cyan7425_4277.
  Enzyme N6-(dihydrolipoyl)lysine <=> Enzyme N6-(lipoyl)lysine. Enzyme N6-(dihydrolipoyl)lysine + NAD+ <=> Enzyme N6-(lipoyl)lysine + NADH + H+ (R07618, EC 1.8.1.4). Catalysed by dihydrolipoyl dehydrogenase: Cyan7425_5041.
  L-Methionine => S-Adenosyl-L-methionine. Orthophosphate + Diphosphate + S-Adenosyl-L-methionine <=> ATP + L-Methionine + H2O (R00177, EC 2.5.1.6). Catalysed by S-adenosylmethionine synthetase: Cyan7425_4132.
  Nicotinate => Nicotinate D-ribonucleotide. Nicotinate D-ribonucleotide + Diphosphate + ADP + Orthophosphate <=> Nicotinate + 5-Phospho-alpha-D-ribose 1-diphosphate + ATP + H2O + H+ (R01724, EC 6.3.4.21). Catalysed by nicotinate phosphoribosyltransferase: Cyan7425_2236.
  Cob(I)alamin => Cobamide coenzyme. ATP + Cob(I)alamin <=> Triphosphate + Cobamide coenzyme (R01492, EC 2.5.1.17). Catalysed by cob(I)alamin adenosyltransferase: Cyan7425_5093; cob(I)alamin adenosyltransferase: Cyan7425_3792, Cyan7425_4817.
  3-(4-Hydroxyphenyl)pyruvate => Homogentisate. 3-(4-Hydroxyphenyl)pyruvate + Oxygen <=> Homogentisate + CO2 (R02521, EC 1.13.11.27). Catalysed by 4-hydroxyphenylpyruvate dioxygenase: Cyan7425_5219.
  L-Cysteine => [Enzyme]-S-sulfanylcysteine. [Enzyme]-cysteine + L-Cysteine <=> [Enzyme]-S-sulfanylcysteine + L-Alanine (R07460, EC 2.8.1.7). Catalysed by cysteine desulfurase: Cyan7425_2362, Cyan7425_3416, Cyan7425_5030.
  Octanoic acid => [Lipoyl-carrier protein E2]-N6-octanoyl-L-lysine. ATP + Octanoic acid + Lipoyl-carrier protein E2 <=> [Lipoyl-carrier protein E2]-N6-octanoyl-L-lysine + AMP + Diphosphate (R12429, EC 6.3.1.20). Catalysed by lipoate---protein ligase: Cyan7425_4737.
  THF-polyglutamate <=> THF-polyglutamate. ATP + THF-polyglutamate(n) + L-Glutamate <=> ADP + Orthophosphate + THF-polyglutamate(n+1) (R04241, EC 6.3.2.17). Catalysed by dihydrofolate synthase / folylpolyglutamate synthase: Cyan7425_4359.

Other genes on the map
  Cyan7425_0236: 2-amino-4-hydroxy-6-hydroxymethyldihydropteridine pyrophosphokinase [K00950; EC 2.7.6.3]

This pathway is Biosynthesis of cofactors - Cyanothece sp. PCC 7425.
KEGG pathway cyn01240

Modules complete in this genome
  Adenine ribonucleotide biosynthesis, IMP => ADP,ATP (M00049)
  Pyrimidine ribonucleotide biosynthesis, UMP => UDP/UTP,CDP/CTP (M00052)
  NAD biosynthesis, aspartate => quinolinate => NAD (M00115)
  Coenzyme A biosynthesis, pantothenate => CoA (M00120)
  Heme biosynthesis, plants and bacteria, glutamate => heme (M00121)
  Lipoic acid biosynthesis, plants and bacteria, octanoyl-ACP => dihydrolipoyl-E2/H (M00881)
  Biotin biosynthesis, BioU pathway, pimeloyl-ACP/CoA => biotin (M00950)
